Starch and sucrose metabolism in an organism or community that the file does not name
Subsystem of C_saccharolyticum (behzadk/ParaGEM), a genome-scale metabolic model of an organism or community that the file does not name. It holds 5 reactions and 6 genes.
The model file names no subsystems; reactions are grouped by the subsystem or pathway that their identifiers have in BiGG, VMH, KEGG or MetaCyc, so a group may be only a fragment of its pathway.

1. Beta-glucoside kinase
   ATP + H2O + Cellobiose → ADP + D-Glucose 6-phosphate + D-Glucose + H+  (cytosol)
   Genes: ADL06126_1

2. Beta-fructofuranosidase
   H2O + Alpha,alpha'-Trehalose 6-phosphate → D-Fructose + D-Glucose 6-phosphate  (cytosol)
   Genes: ADL05894_1

3. Maltose 6  phosphate glucosidase, EC 3.2.1.122
   H2O + Maltose 6'-phosphate → D-Glucose 6-phosphate + D-Glucose  (cytosol)
   Genes: ADL05894_1

4. Alpha glucosidase, EC 3.2.1.20
   H2O + Maltose → 2 D-Glucose  (cytosol)
   Genes: ADL03491_1 or ADL03571_1 or ADL06396_1

5. Maltose phosphorylase, EC 2.4.1.8
   Maltose + Phosphate → D-Glucose + Beta D Glucose 1 phosphate  (cytosol)
   Genes: ADL02706_1